Cardiolipin Biosynthesis CL(a-13:0/i-14:0/i-12:0/i-18:0) (SMP0046018, PW046924)

Organism: Homo sapiens
Category: Disease

Reactions:
1. NADH + Dihydroxyacetone phosphate + Hydrogen Ion => NAD + Glycerol 3-phosphate; enzyme: Glycerol-3-phosphate dehydrogenase [NAD(+)], cytoplasmic (GPD1)
2. Anteisotridecanoyl-CoA + Glycerol 3-phosphate => Coenzyme A + LPA(a-13:0/0:0); enzyme: Glycerol-3-phosphate acyltransferase 1, mitochondrial (GPAM)
3. LPA(a-13:0/0:0) + Isotetradecanoyl-CoA => Coenzyme A + PA(a-13:0/i-14:0); enzyme: 1-acyl-sn-glycerol-3-phosphate acyltransferase epsilon (AGPAT5)
4. Cytidine triphosphate + PA(a-13:0/i-14:0) => CDP-DG(a-13:0/i-14:0) + Pyrophosphate; enzyme: Phosphatidate cytidylyltransferase 2 (CDS2); EC 2.7.7.41
5. CDP-DG(a-13:0/i-14:0) + Glycerol 3-phosphate => Cytidine monophosphate + PGP(a-13:0/i-14:0); enzyme: CDP-diacylglycerol--glycerol-3-phosphate 3-phosphatidyltransferase, mitochondrial (PGS1); EC 2.7.8.5
6. Water + PGP(a-13:0/i-14:0) => PG(a-13:0/i-14:0) + Phosphate; enzyme: Phosphatidylglycerophosphatase and protein-tyrosine phosphatase 1 (PTPMT1)
7. CDP-DG(i-12:0/i-18:0) + PG(a-13:0/i-14:0) => Cytidine monophosphate + CL(a-13:0/i-14:0/i-12:0/i-18:0); enzyme: Cardiolipin synthase (CRLS1)

Linked pathways:
Glycolysis via Dihydroxyacetone phosphate

Proteins:
Phosphatidate cytidylyltransferase 2 (CDS2, O95674); Cardiolipin synthase (CRLS1, Q9UJA2); CDP-diacylglycerol--glycerol-3-phosphate 3-phosphatidyltransferase, mitochondrial (PGS1, Q32NB8); Glycerol-3-phosphate acyltransferase 1, mitochondrial (GPAM, Q9HCL2); Glycerol-3-phosphate dehydrogenase [NAD(+)], cytoplasmic (GPD1, P21695); Phosphatidylglycerophosphatase and protein-tyrosine phosphatase 1 (PTPMT1, Q8WUK0); 1-acyl-sn-glycerol-3-phosphate acyltransferase epsilon (AGPAT5, Q9NUQ2)

Metabolites:
Anteisotridecanoyl-CoA; CDP-DG(a-13:0/i-14:0); CDP-DG(i-12:0/i-18:0); CL(a-13:0/i-14:0/i-12:0/i-18:0); Coenzyme A; Cytidine monophosphate; Cytidine triphosphate; Dihydroxyacetone phosphate; Glycerol 3-phosphate; Hydrogen Ion; Isotetradecanoyl-CoA; LPA(a-13:0/0:0); NAD; NADH; PA(a-13:0/i-14:0); PG(a-13:0/i-14:0); PGP(a-13:0/i-14:0); Phosphate; Pyrophosphate; Water

Description:
Cardiolipin (CL) is an important component of the inner mitochondrial membrane where it constitutes about 20% of the total lipid composition. It is essential for the optimal function of numerous enzymes that are involved in mitochondrial energy metabolism. (Wikipedia) Cardiolipin biosynthesis occurs mainly in the mitochondria, but there also exists an alternative synthesis route for CDP-diacylglycerol that takes place in the endoplasmic reticulum. This second route may supplement this pathway. All membrane-localized enzymes are coloured dark green in the image. First, dihydroxyacetone phosphate (or glycerone phosphate) from glycolysis is used by the cytosolic enzyme glycerol-3-phosphate dehydrogenase [NAD(+)] to synthesize sn-glycerol 3-phosphate. Second, the mitochondrial outer membrane enzyme glycerol-3-phosphate acyltransferase esterifies an acyl-group to the sn-1 position of sn-glycerol 3-phosphate to form 1-acyl-sn-glycerol 3-phosphate (lysophosphatidic acid or LPA). Third, the enzyme 1-acyl-sn-glycerol-3-phosphate acyltransferase converts LPA into phosphatidic acid (PA or 1,2-diacyl-sn-glycerol 3-phosphate) by esterifying an acyl-group to the sn-2 position of the glycerol backbone. PA is then transferred to the inner mitochondrial membrane to continue cardiolipin synthesis. Fourth, magnesium-dependent phosphatidate cytidylyltransferase catalyzes the conversion of PA into CDP-diacylglycerol. Fifth, CDP-diacylglycerol--glycerol-3-phosphate 3-phosphatidyltransferase synthesizes phosphatidylglycerophosphate (PGP). Sixth, phosphatidylglycerophosphatase and protein-tyrosine phosphatase dephosphorylates PGP to form phosphatidylglycerol (PG). Last, cardiolipin synthase catalyzes the synthesis of cardiolipin by transferring a phosphatidyl group from a second CDP-diacylglycerol to PG. It requires a divalent metal cation cofactor. Newly synthesized cardiolipins undergo remodeling, a process carried out by the enzyme tafazzin. A mutated tafazzin gene disrupts this post-synthetic remodeling and causes Barth syndrome (BTHS), an X-linked human disease (PMID: 16973164). BTHS patients seem to lack acyl specificity and consequently, many potential cardiolipin species can exist (PMID: 16226238).

References:
PMID 16678169, PMID 21173190, PMID 22409430, PMID 18238778, PMID 16460752, PMID 24549054, PMID 7772607, PMID 14702039, PMID 17974005